Pyrimidine metabolism - Massilia sp. YMA4
KEGG pathway masy00240
Organism: Massilia sp. YMA4 (Prokaryotes > Bacteria > Betaproteobacteria > Massilia)
Genes are placed on KEGG's reference pathway by orthology. The organism may not use every step.
Class: Metabolism > Nucleotide metabolism

## Pyrimidine degradation, uracil => beta-alanine, thymine => 3-aminoisobutanoate (module M00046, complete in this genome)
1. Uracil <=> 5,6-Dihydrouracil. 5,6-Dihydrouracil + NAD+ <=> Uracil + NADH + H+ (R00977, EC 1.3.1.1). Catalysed by dihydropyrimidine dehydrogenase (NAD+) subunit PreT: DPH57_14370; dihydropyrimidine dehydrogenase (NAD+) subunit PreA: DPH57_14365.
2. 5,6-Dihydrouracil <=> 3-Ureidopropionate. 5,6-Dihydrouracil + H2O <=> 3-Ureidopropionate (R02269, EC 3.5.2.2). Catalysed by dihydropyrimidinase: hydA (DPH57_14355).
3. 3-Ureidopropionate => beta-Alanine. 3-Ureidopropionate + H2O <=> beta-Alanine + CO2 + Ammonia (R00905, EC 3.5.1.6). Catalysed by beta-ureidopropionase / N-carbamoyl-L-amino-acid hydrolase: DPH57_14335, DPH57_14350.
4. New starting compound: Thymine <=> (R)-5,6-Dihydrothymine. (R)-5,6-Dihydrothymine + NAD+ <=> Thymine + NADH + H+ (R11026, EC 1.3.1.1). Catalysed by dihydropyrimidine dehydrogenase (NAD+) subunit PreT: DPH57_14370; dihydropyrimidine dehydrogenase (NAD+) subunit PreA: DPH57_14365.
5. (R)-5,6-Dihydrothymine <=> (R)-3-Ureidoisobutyrate. (R)-5,6-Dihydrothymine + H2O <=> (R)-3-Ureidoisobutyrate (R03055, EC 3.5.2.2). Catalysed by dihydropyrimidinase: hydA.
6. (R)-3-Ureidoisobutyrate => (R)-3-Amino-2-methylpropanoate. (R)-3-Ureidoisobutyrate + H2O <=> (R)-3-Amino-2-methylpropanoate + CO2 + Ammonia (R04666, EC 3.5.1.6). Catalysed by beta-ureidopropionase / N-carbamoyl-L-amino-acid hydrolase: DPH57_14335, DPH57_14350.

## Pyrimidine deoxyribonucleotide biosynthesis, UDP => dTTP (module M00938, complete in this genome)
1. UDP => dUDP. dUDP + Thioredoxin disulfide + H2O <=> Thioredoxin + UDP (R02018, EC 1.17.4.1). Catalysed by ribonucleoside-diphosphate reductase alpha chain: DPH57_16400; ribonucleoside-diphosphate reductase beta chain: DPH57_16395.
2. dUDP <=> dUTP. ATP + dUDP <=> ADP + dUTP (R02331, EC 2.7.4.6). Catalysed by nucleoside-diphosphate kinase: DPH57_00950.
3. dUTP => dUMP. dUTP + H2O <=> dUMP + Diphosphate (R02100, EC 3.6.1.23). Catalysed by dUTP diphosphatase: DPH57_26190.
4. dUMP => dTMP. dUMP + 5,10-Methylenetetrahydrofolate <=> Dihydrofolate + dTMP (R02101, EC 2.1.1.45). Catalysed by thymidylate synthase: DPH57_07185.
5. dTMP => dTDP. ATP + dTMP <=> ADP + dTDP (R02094, EC 2.7.4.9). Catalysed by dTMP kinase: DPH57_06645.
6. dTDP <=> dTTP. ATP + dTDP <=> ADP + dTTP (R02093, EC 2.7.4.6). Catalysed by nucleoside-diphosphate kinase: DPH57_00950.

## Pyrimidine ribonucleotide biosynthesis, UMP => UDP/UTP,CDP/CTP (module M00052, complete in this genome)
1. UMP <=> UDP. ATP + UMP <=> ADP + UDP (R00158, EC 2.7.4.22). Catalysed by uridylate kinase: DPH57_04390.
2. UDP <=> UTP. ATP + UDP <=> ADP + UTP (R00156, EC 2.7.4.6). Catalysed by nucleoside-diphosphate kinase: DPH57_00950.
3. UTP => CTP. ATP + UTP + Ammonia <=> ADP + Orthophosphate + CTP (R00571, EC 6.3.4.2). Catalysed by CTP synthase: pyrG (DPH57_27035). Alternatively: ATP + UTP + L-Glutamine + H2O <=> ADP + Orthophosphate + CTP + L-Glutamate (R00573, EC 6.3.4.2). Catalysed by CTP synthase: pyrG.
4. CTP <=> CDP. ATP + CDP <=> ADP + CTP (R00570, EC 2.7.4.6). Catalysed by nucleoside-diphosphate kinase: DPH57_00950.

## Deoxyribonucleotide biosynthesis, ADP/GDP/CDP/UDP => dATP/dGTP/dCTP/dUTP (module M00053, complete in this genome)
1. ADP => dADP. dADP + Thioredoxin disulfide + H2O <=> Thioredoxin + ADP (R02017, EC 1.17.4.1). Catalysed by ribonucleoside-diphosphate reductase alpha chain: DPH57_16400; ribonucleoside-diphosphate reductase beta chain: DPH57_16395.
2. dADP => dATP. ATP + dADP <=> ADP + dATP (R01137, EC 2.7.4.6). Catalysed by nucleoside-diphosphate kinase: DPH57_00950.
3. New starting compound: GDP => dGDP. dGDP + Thioredoxin disulfide + H2O <=> GDP + Thioredoxin (R02019, EC 1.17.4.1). Catalysed by ribonucleoside-diphosphate reductase alpha chain: DPH57_16400; ribonucleoside-diphosphate reductase beta chain: DPH57_16395.
4. dGDP => dGTP. ATP + dGDP <=> ADP + dGTP (R01857, EC 2.7.4.6). Catalysed by nucleoside-diphosphate kinase: DPH57_00950.
5. New starting compound: CDP => dCDP. dCDP + Thioredoxin disulfide + H2O <=> Thioredoxin + CDP (R02024, EC 1.17.4.1). Catalysed by ribonucleoside-diphosphate reductase alpha chain: DPH57_16400; ribonucleoside-diphosphate reductase beta chain: DPH57_16395.
6. dCDP <=> dCTP. ATP + dCDP <=> ADP + dCTP (R02326, EC 2.7.4.6). Catalysed by nucleoside-diphosphate kinase: DPH57_00950.
7. New starting compound: UDP => dUDP. Reaction R02018 (DPH57_16400, DPH57_16395), as in step 1 of module M00938.
8. dUDP <=> dUTP. Reaction R02331 (DPH57_00950), as in step 2 of module M00938.

## De novo pyrimidine biosynthesis, glutamine (+ PRPP) => UMP (module M00051, partly present)
1. L-Glutamine => Carbamoyl phosphate. 2 ATP + L-Glutamine + HCO3- + H2O <=> 2 ADP + Orthophosphate + L-Glutamate + Carbamoyl phosphate (R00575, EC 6.3.5.5). Catalysed by carbamoyl-phosphate synthase large subunit: carB (DPH57_09995); carbamoyl-phosphate synthase small subunit: DPH57_10000.
2. Carbamoyl phosphate => N-Carbamoyl-L-aspartate. Carbamoyl phosphate + L-Aspartate <=> Orthophosphate + N-Carbamoyl-L-aspartate (R01397, EC 2.1.3.2). Catalysed by aspartate carbamoyltransferase catalytic subunit: pyrB (DPH57_16225).
3. N-Carbamoyl-L-aspartate <=> (S)-Dihydroorotate. (S)-Dihydroorotate + H2O <=> N-Carbamoyl-L-aspartate (R01993, EC 3.5.2.3). Catalysed by dihydroorotase: DPH57_16220, DPH57_18785.
4. (S)-Dihydroorotate <=> Orotate. (S)-Dihydroorotate + Quinone <=> Orotate + Hydroquinone (R01868, EC 1.3.5.2). Catalysed by dihydroorotate dehydrogenase: DPH57_26130.
5. Orotate + 5-Phospho-alpha-D-ribose 1-diphosphate <=> Orotidine 5'-phosphate. Orotidine 5'-phosphate + Diphosphate <=> Orotate + 5-Phospho-alpha-D-ribose 1-diphosphate (R01870, EC 2.4.2.10). Catalysed by orotate phosphoribosyltransferase: DPH57_15875.
6. Orotidine 5'-phosphate => UMP. Orotidine 5'-phosphate <=> UMP + CO2 (R00965, EC 4.1.1.23). Catalysed by orotidine-5'-phosphate decarboxylase: pyrF (DPH57_13295).

## Further reactions
3-Oxopropanoate => 3-Hydroxypropanoate. 3-Hydroxypropanoate + NADP+ <=> 3-Oxopropanoate + NADPH + H+ (R09289, EC 1.1.1.-). Catalysed by 3-hydroxy acid dehydrogenase / malonic semialdehyde reductase: DPH57_11485.
Uracil => UMP. UMP + Diphosphate <=> Uracil + 5-Phospho-alpha-D-ribose 1-diphosphate (R00966, EC 2.4.2.9). Catalysed by uracil phosphoribosyltransferase: DPH57_07095; pyrimidine operon attenuation protein / uracil phosphoribosyltransferase: DPH57_16230.
UMP => Uridine. UMP + H2O <=> Uridine + Orthophosphate (R00963, EC 3.1.3.5). Catalysed by 5'-nucleotidase: DPH57_14540; 5'/3'-nucleotidase: DPH57_00915.
Uridine => UMP. ATP + Uridine <=> ADP + UMP (R00964, EC 2.7.1.48). Catalysed by uridine kinase: DPH57_15640.
Uracil <=> Pseudouridine 5'-phosphate. Uracil + D-Ribose 5-phosphate <=> Pseudouridine 5'-phosphate + H2O (R01055, EC 4.2.1.70). Catalysed by pseudouridylate synthase: DPH57_14465.
UMP => Uracil. UMP + H2O <=> Uracil + D-Ribose 5-phosphate (R12955, EC 3.2.2.10). Catalysed by pyrimidine/purine-5'-nucleotide nucleosidase: DPH57_07415.
Uridine => UMP. UTP + Uridine <=> UDP + UMP (R00967). Catalysed by uridine kinase: DPH57_15640.
Uridine => UMP. GTP + Uridine <=> GDP + UMP (R00968, EC 2.7.1.48). Catalysed by uridine kinase: DPH57_15640.
Uridine => UMP. ITP + Uridine <=> IDP + UMP (R00970). Catalysed by uridine kinase: DPH57_15640.
Uridine => UMP. dGTP + Uridine <=> dGDP + UMP (R01880). Catalysed by uridine kinase: DPH57_15640.
Uridine => UMP. dTTP + Uridine <=> dTDP + UMP (R02097). Catalysed by uridine kinase: DPH57_15640.
Uridine => UMP. dCTP + Uridine <=> dCDP + UMP (R02327). Catalysed by uridine kinase: DPH57_15640.
Uridine => UMP. dUTP + Uridine <=> dUDP + UMP (R02332). Catalysed by uridine kinase: DPH57_15640.
dUMP => dUDP. ATP + dUMP <=> ADP + dUDP (R02098, EC 2.7.4.9). Catalysed by dTMP kinase: DPH57_06645.
dUMP => Deoxyuridine. dUMP + H2O <=> Deoxyuridine + Orthophosphate (R02102, EC 3.1.3.5, 3.1.3.89). Catalysed by 5'-nucleotidase: DPH57_14540; 5'/3'-nucleotidase: DPH57_00915; 5'-nucleotidase: DPH57_03550.
Deoxyuridine => dUMP. ATP + Deoxyuridine <=> ADP + dUMP (R02099, EC 2.7.1.21). Catalysed by thymidine kinase: DPH57_07905.
Deoxyuridine <=> Uracil. Deoxyuridine + Orthophosphate <=> Uracil + 2-Deoxy-D-ribose 1-phosphate (R02484, EC 2.4.2.4). Catalysed by thymidine phosphorylase: deoA (DPH57_14435).
dTMP => Thymidine. dTMP + H2O <=> Thymidine + Orthophosphate (R01569, EC 3.1.3.5, 3.1.3.89). Catalysed by 5'-nucleotidase: DPH57_14540; 5'/3'-nucleotidase: DPH57_00915; 5'-nucleotidase: DPH57_03550.
Thymidine => dTMP. ATP + Thymidine <=> ADP + dTMP (R01567, EC 2.7.1.21). Catalysed by thymidine kinase: DPH57_07905.
dTMP => Thymine. dTMP + H2O <=> Thymine + 2-Deoxy-D-ribose 1-phosphate (R12956, EC 3.2.2.10). Catalysed by pyrimidine/purine-5'-nucleotide nucleosidase: DPH57_07415.
Thymidine <=> Thymine + 2-Deoxy-D-ribose 1-phosphate. Thymidine + Orthophosphate <=> Thymine + 2-Deoxy-D-ribose 1-phosphate (R01570, EC 2.4.2.4). Catalysed by thymidine phosphorylase: deoA.
dTTP => dTMP. dTTP + H2O <=> dTMP + Diphosphate (R11323, EC 3.6.1.-). Catalysed by nucleoside triphosphate pyrophosphatase: DPH57_25100.
UTP => UMP. UTP + H2O <=> UMP + Diphosphate (R00662, EC 3.6.1.-). Catalysed by nucleoside triphosphate pyrophosphatase: DPH57_25100; UTP pyrophosphatase: DPH57_10890.
UTP => dUTP. UTP + Formate <=> dUTP + CO2 + H2O (R11635, EC 1.1.98.6). Catalysed by ribonucleoside-triphosphate reductase (formate): DPH57_05445.
CTP => CMP. CTP + H2O <=> CMP + Diphosphate (R00515, EC 3.6.1.-). Catalysed by nucleoside triphosphate pyrophosphatase: DPH57_25100.
CMP => Cytosine. CMP + H2O <=> Cytosine + D-Ribose 5-phosphate (R00510, EC 3.2.2.10). Catalysed by pyrimidine/purine-5'-nucleotide nucleosidase: DPH57_07415.
Cytosine => Uracil. Cytosine + H2O <=> Uracil + Ammonia (R00974, EC 3.5.4.1). Catalysed by cytosine/creatinine deaminase: DPH57_25565.
Cytidine => CMP. ATP + Cytidine <=> ADP + CMP (R00513, EC 2.7.1.48). Catalysed by uridine kinase: DPH57_15640.
CMP => Cytidine. CMP + H2O <=> Cytidine + Orthophosphate (R00511, EC 3.1.3.5). Catalysed by 5'-nucleotidase: DPH57_14540; 5'/3'-nucleotidase: DPH57_00915.
Cytidine => CMP. UTP + Cytidine <=> UDP + CMP (R00516). Catalysed by uridine kinase: DPH57_15640.
dCTP => dCMP. dCTP + H2O <=> dCMP + Diphosphate (R01668, EC 3.6.1.12). Catalysed by dCTP diphosphatase: DPH57_23715.
dCMP => Deoxycytidine. dCMP + H2O <=> Deoxycytidine + Orthophosphate (R01664, EC 3.1.3.5, 3.1.3.89). Catalysed by 5'-nucleotidase: DPH57_14540; 5'/3'-nucleotidase: DPH57_00915; 5'-nucleotidase: DPH57_03550.
2'-Deoxy-5-hydroxymethylcytidine-5'-diphosphate => 2'-Deoxy-5-hydroxymethylcytidine-5'-triphosphate. 2'-Deoxy-5-hydroxymethylcytidine-5'-diphosphate + ATP <=> 2'-Deoxy-5-hydroxymethylcytidine-5'-triphosphate + ADP (R00139, EC 2.7.4.6). Catalysed by nucleoside-diphosphate kinase: DPH57_00950.
Deoxycytidine => Deoxyuridine. Deoxycytidine + H2O <=> Deoxyuridine + Ammonia (R02485, EC 3.5.4.5). Catalysed by cytidine deaminase: DPH57_14430.
dCTP => dUTP. dCTP + H2O <=> dUTP + Ammonia (R02325, EC 3.5.4.13). Catalysed by dCTP deaminase: DPH57_07290.
Cytidine => CMP. GTP + Cytidine <=> GDP + CMP (R00517, EC 2.7.1.48). Catalysed by uridine kinase: DPH57_15640.
Cytidine => CMP. dATP + Cytidine <=> dADP + CMP (R01548). Catalysed by uridine kinase: DPH57_15640.
Cytidine => Uridine. Cytidine + H2O <=> Uridine + Ammonia (R01878, EC 3.5.4.5). Catalysed by cytidine deaminase: DPH57_14430.
Cytidine => CMP. dGTP + Cytidine <=> dGDP + CMP (R02091). Catalysed by uridine kinase: DPH57_15640.
Cytidine => CMP. dCTP + Cytidine <=> dCDP + CMP (R02371). Catalysed by uridine kinase: DPH57_15640.
Cytidine => CMP. dUTP + Cytidine <=> dUDP + CMP (R02372). Catalysed by uridine kinase: DPH57_15640.
CTP => dCTP. CTP + Formate <=> dCTP + CO2 + H2O (R11636, EC 1.1.98.6). Catalysed by ribonucleoside-triphosphate reductase (formate): DPH57_05445.
5-Methylcytosine => Thymine. 5-Methylcytosine + H2O <=> Thymine + Ammonia (R01411, EC 3.5.4.1). Catalysed by cytosine/creatinine deaminase: DPH57_25565.
2',3'-Cyclic UMP => 3'-UMP. 2',3'-Cyclic UMP + H2O <=> 3'-UMP (R03538, EC 3.1.4.16). Catalysed by 2',3'-cyclic-nucleotide 2'-phosphodiesterase / 3'-nucleotidase: DPH57_07380, DPH57_26980.
3'-UMP => Uridine. 3'-UMP + H2O <=> Uridine + Orthophosphate (R01877, EC 3.1.3.6). Catalysed by 2',3'-cyclic-nucleotide 2'-phosphodiesterase / 3'-nucleotidase: DPH57_07380, DPH57_26980; 5'/3'-nucleotidase: DPH57_00915.
2',3'-Cyclic CMP => 3'-CMP. 2',3'-Cyclic CMP + H2O <=> 3'-CMP (R03929, EC 3.1.4.16). Catalysed by 2',3'-cyclic-nucleotide 2'-phosphodiesterase / 3'-nucleotidase: DPH57_07380, DPH57_26980.
3'-CMP => Cytidine. 3'-CMP + H2O <=> Cytidine + Orthophosphate (R02370, EC 3.1.3.6). Catalysed by 2',3'-cyclic-nucleotide 2'-phosphodiesterase / 3'-nucleotidase: DPH57_07380, DPH57_26980; 5'/3'-nucleotidase: DPH57_00915.

## Modules complete in this genome
Pyrimidine degradation, uracil => beta-alanine, thymine => 3-aminoisobutanoate (M00046)
Pyrimidine ribonucleotide biosynthesis, UMP => UDP/UTP,CDP/CTP (M00052)
Deoxyribonucleotide biosynthesis, ADP/GDP/CDP/UDP => dATP/dGTP/dCTP/dUTP (M00053)
Pyrimidine deoxyribonucleotide biosynthesis, UDP => dTTP (M00938)
